One subsystem of iPfal19 (maureencarey/paradigm), a genome-scale metabolic model of Plasmodium falciparum 3D7: 7 reactions and 5 genes.
The model file names no subsystems; reactions are grouped by the subsystem or pathway that their identifiers have in BiGG, VMH, KEGG or MetaCyc, so a group may be only a fragment of its pathway.

1. Ribose-5-phosphate isomerase, EC 5.3.1.6
   alpha D Ribose 5 phosphate ⇌ D Ribulose 5 phosphate  (c)
   Genes: PF3D7_0514600

2. Ribulose-phosphate 3-epimerase, EC 5.1.3.1
   D Ribulose 5 phosphate ⇌ D Xylulose 5 phosphate  (c)
   Genes: PF3D7_1219900

3. Transketolase, EC 2.2.1.1
   alpha D Ribose 5 phosphate + D Xylulose 5 phosphate ⇌ Glyceraldehyde 3 phosphate + s7p  (c)
   Genes: PFF0530w

4. Transketolase, EC 2.2.1.1
   D Erythrose 4 phosphate + D Xylulose 5 phosphate ⇌ D Fructose 6 phosphate + Glyceraldehyde 3 phosphate  (c)
   Genes: PFF0530w

5. Glucose 6-phosphate dehydrogenase, EC 1.1.1.363, 1.1.1.49
   D Glucose 6 phosphate + NADP+ → 6 phospho D glucono 1 5 lactone + H + Nicotinamide adenine dinucleotide phosphate reduced  (c)
   Genes: GluPho

6. 6-phosphogluconolactonase, EC 3.1.1.31
   6 phospho D glucono 1 5 lactone + H2O → 6 Phospho D gluconate + H  (c)
   Genes: GluPho

7. phosphogluconate dehydrogenase (decarboxylating), EC 1.1.1.351, 1.1.1.44
   6 Phospho D gluconate + NADP+ → CO2 + Nicotinamide adenine dinucleotide phosphate reduced + D Ribulose 5 phosphate  (c)
   Genes: 6PGD

Genes: 6PGD, GluPho, PF3D7_1219900, PF3D7_0514600, PFF0530w

Subsystem: Pentose phosphate pathway